One subsystem of 46506.2062 (emmamglass/PATHGENN), a genome-scale metabolic model of Bacteroides stercoris: 13 reactions and 8 genes.
The model file names no subsystems; reactions are grouped by the subsystem or pathway that their identifiers have in BiGG, VMH, KEGG or MetaCyc, so a group may be only a fragment of its pathway.
Gene identifiers with a prefix, such as bhl:Bache_1166, appear to be sequence matches in KEGG and can belong to other species.

1. O-Phospho-4-hydroxy-L-threonine phospho-lyase (adding water), EC 4.2.3.1
   4-(Phosphonooxy)-threonine + H2O -> 4-Hydroxy-L-threonine + Phosphate  (cytosol)
   Genes: bhl:Bache_1166

2. O-Phospho-4-hydroxy-L-threonine:2-oxoglutarate aminotransferase, EC 2.6.1.52
   4-(Phosphonooxy)-threonine + 2-Oxoglutarate <-> 2-Oxo-3-hydroxy-4-phosphobutanoate + L-Glutamate  (cytosol)
   Genes: bis:DXK01_018290

3. 4-phospho-D-erythronate:NAD+ 2-oxidoreductase, EC 1.1.1.290
   4-Phosphoerythronate + NAD <-> 2-Oxo-3-hydroxy-4-phosphobutanoate + NADH + H+  (cytosol)
   Genes: bun:Bun01g_09740

4. 2.7.1.35 (Plastidal), EC 2.7.1.-
   Pyridoxol + ATP <-> ADP + H+ + Pyridoxine phosphate  (cytosol)
   Genes: bsa:Bacsa_0724

5. 1.4.3.5 (Plastidal)
   O2 + Pyridoxine phosphate -> Pyridoxal phosphate + H2O2  (cytosol)
   Genes: bun:Bun01g_23430

6. Rxnbwi-11.D, EC 2.7.1.35
   Pyridoxal + ATP <-> Pyridoxal phosphate + ADP + H+  (cytosol)
   Genes: bsa:Bacsa_0724

7. 2.7.1.35 (Plastidal)
   PM + ATP <-> Pyridoxamine phosphate + ADP + H+  (cytosol)
   Genes: bsa:Bacsa_0724

8. 1.4.3.5 (Plastidal)
   H2O + O2 + Pyridoxamine phosphate -> NH3 + Pyridoxal phosphate + H2O2  (cytosol)
   Genes: bun:Bun01g_23430

9. NAD-dependent threonine 4-phosphate dehydrogenase, EC 1.1.1.262
   NAD + 4-(Phosphonooxy)-threonine <-> 2-Amino-3-oxo-4-phosphonooxybutyrate + NADH + H+  (cytosol)
   Genes: bis:DXK01_011550

10. rxn05116
   H+ + 2-Amino-3-oxo-4-phosphonooxybutyrate -> CO2 + 3-Amino-2-oxopropyl phosphate  (cytosol)
   Genes: bis:DXK01_011550

11. pyridoxine 5'-phosphate synthase, EC 2.6.99.2
   3-Amino-2-oxopropyl phosphate + 1-deoxy-D-xylulose5-phosphate -> Pyridoxine phosphate + 2 H2O + Phosphate + H+  (cytosol)
   Genes: tav:G4V39_10210 or bcac:CGC64_06295

12. Pyridoxine:oxygen oxidoreductase (deaminating), EC 1.1.3.12, 1.4.3.5
   O2 + Pyridoxol -> H2O2 + Pyridoxal  (cytosol)
   Genes: bun:Bun01g_23430

13. Pyridoxamine:oxygen oxidoreductase (deaminating), EC 1.4.3.5
   PM + H2O + O2 -> NH3 + H2O2 + Pyridoxal  (cytosol)
   Genes: bun:Bun01g_23430

Subsystem: Vitamin B6 metabolism